Pathway: Cobalamin transport and metabolism - Diaphorobacter sp. JS3050
KEGG pathway dij04980
Organism: Diaphorobacter sp. JS3050 (Prokaryotes > Bacteria > Betaproteobacteria > Diaphorobacter)
Genes are placed on KEGG's reference pathway by orthology. The organism may not use every step.
Only part of this genome's gene assignments is listed here.
Class: Organismal Systems > Digestive system

Interactions and regulation (reference wiring, genes placed by orthology)
Key: -> activation, -| inhibition, => induced expression, =| repressed expression, --- binding, -+- dissociation, ..> indirect effect, -/- lost interaction, ... state change.
Cobamide coenzyme -> scpA
Cobamide coenzyme --- meaB
meaB --- scpA

Genes
metH (HND92_00865): methionine synthase [K00548; EC 2.1.1.13]
scpA (HND92_09460): methylmalonyl-CoA mutase [K01847; EC 5.4.99.2]
meaB (HND92_09455): GTPase [K07588; EC 3.6.5.-]
